Folate biosynthesis in Clostridium carboxidivorans P7
Subsystem of KBase model GCF_001038625.1, a genome-scale metabolic model of Clostridium carboxidivorans P7. It holds 13 reactions and 6 genes.
The model file names no subsystems; reactions are grouped by the subsystem or pathway that their identifiers have in BiGG, VMH, KEGG or MetaCyc, so a group may be only a fragment of its pathway.

1. chorismate:L-glutamine aminotransferase (rxn01257_c0), EC 2.6.1.85
   L-Glutamine + Chorismate <-> L-Glutamate + ADC  (cytosol)
   Genes: Ccar_RS08030

2. 7,8-dihydropteroate:L-glutamate ligase (ADP-forming) (rxn01603_c0), EC 6.3.2.12, 6.3.2.17
   ATP + L-Glutamate + Dihydropteroate -> ADP + Phosphate + H+ + Dihydrofolate  (cytosol)
   Genes: Ccar_RS18015

3. Tetrahydrofolate:L-glutamate gamma-ligase (ADP-forming) (rxn00689_c0), EC 6.3.2.17
   ATP + L-Glutamate + Tetrahydrofolate -> ADP + Phosphate + H+ + THF-L-glutamate  (cytosol)
   Genes: Ccar_RS18015

4. 4-amino-4-deoxychorismate pyruvate-lyase (rxn03841_c0), EC 4.1.3.38
   ADC -> Pyruvate + H+ + ABEE  (cytosol)

5. 2-amino-4-hydroxy-6-hydroxymethyl-7,8-dihydropteridine-diphosphate:4-aminobenzoate 2-amino-4-hydroxydihydropteridine-6-methenyltransferase (rxn02201_c0), EC 2.5.1.15
   ABEE + 2-Amino-4-hydroxy-6-hydroxymethyl-7-8-dihydropteridinediphosphate -> PPi + H+ + Dihydropteroate  (cytosol)
   Genes: Ccar_RS15035

6. 2-amino-4-hydroxy-6-hydroxymethyl-7,8-dihydropteridine:4-aminobenzoate 2-amino-4-hydroxydihydropteridine-6-methenyltransferase (rxn02200_c0), EC 2.5.1.15
   ABEE + 6-hydroxymethyl dihydropterin <-> H2O + Dihydropteroate  (cytosol)
   Genes: Ccar_RS15035

7. GTP 8,9-hydrolase (rxn00302_c0), EC 3.5.4.16
   H2O + GTP -> Formamidopyrimidine nucleoside triphosphate  (cytosol)
   Genes: Ccar_RS22885

8. formamidopyrimidine nucleoside triphosphate amidohydrolase (rxn03419_c0), EC 3.5.4.16
   H2O + Formamidopyrimidine nucleoside triphosphate <-> Formate + H+ + 2,5-Diaminopyrimidine nucleoside triphosphate  (cytosol)
   Genes: Ccar_RS22885

9. 2,5-Diaminopyrimidine nucleoside triphosphate mutase (rxn03421_c0), EC 3.5.4.16
   2,5-Diaminopyrimidine nucleoside triphosphate <-> 2,5-Diamino-6-(5'-triphosphoryl-3',4'-trihydroxy-2'-oxopentyl)- amino-4-oxopyrimidine  (cytosol)
   Genes: Ccar_RS22885

10. 2-Amino-4-hydroxy-6-(erythro-1,2,3-trihydroxypropyl) dihydropteridine triphosphate hydrolase (rxn03174_c0), EC 3.5.4.16
   2,5-Diamino-6-(5'-triphosphoryl-3',4'-trihydroxy-2'-oxopentyl)- amino-4-oxopyrimidine -> H2O + 7,8-Dihydroneopterin 3'-triphosphate  (cytosol)
   Genes: Ccar_RS22885

11. 2-Amino-4-hydroxy-6-(erythro-1,2,3-trihydroxypropyl) dihydropteridine triphosphate phosphohydrolase (alkaline optimum) (rxn03167_c0), EC 3.1.3.1
   3 H2O + 7,8-Dihydroneopterin 3'-triphosphate -> 3 Phosphate + 3 H+ + Dihydroneopterin  (cytosol)
   Genes: Ccar_RS22890

12. 2-amino-4-hydroxy-6-(D-erythro-1,2,3-trihydroxypropyl)-7,8-dihydropteridine glycolaldehyde-lyase (rxn02504_c0), EC 4.1.2.25
   Dihydroneopterin <-> Glycolaldehyde + 6-hydroxymethyl dihydropterin  (cytosol)
   Genes: Ccar_RS22895

13. ATP:2-amino-4-hydroxy-6-hydroxymethyl-7,8-dihydropteridine 6'-pyrophosphotransferase (rxn02503_c0), EC 2.7.6.3
   ATP + 6-hydroxymethyl dihydropterin <-> AMP + H+ + 2-Amino-4-hydroxy-6-hydroxymethyl-7-8-dihydropteridinediphosphate  (cytosol)
   Genes: Ccar_RS22895

Genes: Ccar_RS15035, Ccar_RS22895, Ccar_RS22885, Ccar_RS22890, Ccar_RS08030, Ccar_RS18015